A KEGG organism pathway
Organism: Thermococcus sp. P6 (Prokaryotes > Archaea > Methanobacteriota > Thermococcus)
Genes are placed on KEGG's reference pathway by orthology. The organism may not use every step.

[Reaction sequence 1 (genes listed for only part of it)]
(1) Glycine + NAD+ => ADP-5-ethyl-4-methylthiazole-2-carboxylate. NAD+ + Glycine + Hydrogen sulfide <=> Nicotinamide + ADP-5-ethyl-4-methylthiazole-2-carboxylate + 3 H2O (R12026, EC 2.4.2.59). Catalysed by sulfide-dependent adenosine diphosphate thiazole synthase: A3L12_03095.
(2) ADP-5-ethyl-4-methylthiazole-2-carboxylate => 2-(2-Carboxy-4-methylthiazol-5-yl)ethyl phosphate. Reaction R10711. No gene is listed for this step.
(3) New starting compound: Aminoimidazole ribotide => 4-Amino-2-methyl-5-(phosphooxymethyl)pyrimidine. Aminoimidazole ribotide + S-Adenosyl-L-methionine <=> 4-Amino-2-methyl-5-(phosphooxymethyl)pyrimidine + 5'-Deoxyadenosine + L-Methionine + Formate + CO (R03472, EC 4.1.99.17). Catalysed by phosphomethylpyrimidine synthase: A3L12_03085.
(4) 4-Amino-2-methyl-5-(phosphooxymethyl)pyrimidine => 4-Amino-5-hydroxymethyl-2-methylpyrimidine diphosphate. ATP + 4-Amino-2-methyl-5-(phosphooxymethyl)pyrimidine <=> ADP + 4-Amino-5-hydroxymethyl-2-methylpyrimidine diphosphate (R04509, EC 2.7.4.7). Catalysed by hydroxymethylpyrimidine kinase / phosphomethylpyrimidine kinase / thiamine-phosphate diphosphorylase: A3L12_05215.
(5) 4-Amino-5-hydroxymethyl-2-methylpyrimidine diphosphate + 2-(2-Carboxy-4-methylthiazol-5-yl)ethyl phosphate => Thiamin monophosphate. 4-Amino-5-hydroxymethyl-2-methylpyrimidine diphosphate + 2-(2-Carboxy-4-methylthiazol-5-yl)ethyl phosphate <=> Thiamin monophosphate + Diphosphate + CO2 (R10712, EC 2.5.1.3). Catalysed by thiamine-phosphate pyrophosphorylase: A3L12_05220; hydroxymethylpyrimidine kinase / phosphomethylpyrimidine kinase / thiamine-phosphate diphosphorylase: A3L12_05215.
(6) Thiamin monophosphate => Thiamin diphosphate. ATP + Thiamin monophosphate <=> ADP + Thiamin diphosphate (R00617, EC 2.7.4.16). Catalysed by thiamine-monophosphate kinase: A3L12_05945.

[Reaction sequence 2 (genes listed for only part of it)]
(1) 5-(2-Hydroxyethyl)-4-methylthiazole => 4-Methyl-5-(2-phosphooxyethyl)thiazole. Reaction R04448. No gene is listed for this step.
(2) New starting compound: 4-Amino-5-hydroxymethyl-2-methylpyrimidine => 4-Amino-2-methyl-5-(phosphooxymethyl)pyrimidine. ATP + 4-Amino-5-hydroxymethyl-2-methylpyrimidine <=> ADP + 4-Amino-2-methyl-5-(phosphooxymethyl)pyrimidine (R03471, EC 2.7.1.49). Catalysed by hydroxymethylpyrimidine kinase / phosphomethylpyrimidine kinase / thiamine-phosphate diphosphorylase: A3L12_05215.
(3) 4-Amino-2-methyl-5-(phosphooxymethyl)pyrimidine => 4-Amino-5-hydroxymethyl-2-methylpyrimidine diphosphate. Reaction R04509 (A3L12_05215), as in step 4 of reaction sequence 1.
(4) 4-Amino-5-hydroxymethyl-2-methylpyrimidine diphosphate + 4-Methyl-5-(2-phosphooxyethyl)thiazole => Thiamin monophosphate. 4-Amino-5-hydroxymethyl-2-methylpyrimidine diphosphate + 4-Methyl-5-(2-phosphooxyethyl)thiazole <=> Diphosphate + Thiamin monophosphate (R03223, EC 2.5.1.3). Catalysed by thiamine-phosphate pyrophosphorylase: A3L12_05220; hydroxymethylpyrimidine kinase / phosphomethylpyrimidine kinase / thiamine-phosphate diphosphorylase: A3L12_05215.

[Further reactions]
Adenylyl-[sulfur-carrier protein] => Thiocarboxy-[sulfur-carrier protein]. [Enzyme]-S-sulfanylcysteine + Adenylyl-[sulfur-carrier protein] + Reduced acceptor <=> AMP + Thiocarboxy-[sulfur-carrier protein] + [Enzyme]-cysteine + Acceptor (R07461, EC 2.8.1.4). Catalysed by tRNA uracil 4-sulfurtransferase: A3L12_06880.
Thiamin diphosphate => Thiamin monophosphate. Thiamin diphosphate + H2O <=> Thiamin monophosphate + Orthophosphate (R00615, EC 3.6.1.15). Catalysed by nucleoside-triphosphatase: A3L12_07175.
Thiamin diphosphate => Thiamin triphosphate. Thiamin diphosphate + ADP <=> Thiamin triphosphate + AMP (R11319, EC 2.7.4.3). Catalysed by adenylate kinase: A3L12_00715, A3L12_01050, A3L12_07985.

The pathway described above: Thiamine metabolism - Thermococcus sp. P6
KEGG pathway thy00730
Class: Metabolism > Metabolism of cofactors and vitamins

[Modules complete in this genome]
Thiamine biosynthesis, archaea, AIR (+ NAD+) => TMP/TPP (M00896)
